# Biosynthesis of secondary metabolites - Parascardovia denticolens
KEGG pathway pdo01110
Organism: Parascardovia denticolens (Prokaryotes > Bacteria > Actinomycetota > Parascardovia)
Projected from a reference pathway through KEGG orthologs, so not all of it need apply to this organism.
Class: Pathway map

## C10-C20 isoprenoid biosynthesis, bacteria (module M00364, complete in this genome)
1) Dimethylallyl diphosphate + Isopentenyl diphosphate <=> Geranyl diphosphate. Dimethylallyl diphosphate + Isopentenyl diphosphate <=> Diphosphate + Geranyl diphosphate (R01658, EC 2.5.1.1). Catalysed by geranylgeranyl diphosphate synthase, type I: PSDT_0733.
2) Geranyl diphosphate + Isopentenyl diphosphate <=> trans,trans-Farnesyl diphosphate. Geranyl diphosphate + Isopentenyl diphosphate <=> Diphosphate + trans,trans-Farnesyl diphosphate (R02003, EC 2.5.1.10). Catalysed by geranylgeranyl diphosphate synthase, type I: PSDT_0733.
3) trans,trans-Farnesyl diphosphate + Isopentenyl diphosphate <=> Geranylgeranyl diphosphate. trans,trans-Farnesyl diphosphate + Isopentenyl diphosphate <=> Diphosphate + Geranylgeranyl diphosphate (R02061, EC 2.5.1.29). Catalysed by geranylgeranyl diphosphate synthase, type I: PSDT_0733.

## Cysteine biosynthesis, serine => cysteine (module M00021, complete in this genome)
1) L-Serine <=> O-Acetyl-L-serine. L-Serine + Acetyl-CoA <=> O-Acetyl-L-serine + CoA (R00586, EC 2.3.1.30). Catalysed by serine O-acetyltransferase: PSDT_1513.
2) O-Acetyl-L-serine + Hydrogen sulfide <=> L-Cysteine. O-Acetyl-L-serine + Hydrogen sulfide <=> L-Cysteine + Acetate (R00897, EC 2.5.1.47). Catalysed by cysteine synthase: PSDT_1514.

## C5 isoprenoid biosynthesis, mevalonate pathway (module M00095, partly present)
1) Acetyl-CoA <=> Acetoacetyl-CoA. 2 Acetyl-CoA <=> CoA + Acetoacetyl-CoA (R00238, EC 2.3.1.9). Catalysed by acetyl-CoA C-acetyltransferase: PSDT_1157.
2) Acetoacetyl-CoA + Acetyl-CoA <=> (S)-3-Hydroxy-3-methylglutaryl-CoA. (S)-3-Hydroxy-3-methylglutaryl-CoA + CoA <=> Acetyl-CoA + H2O + Acetoacetyl-CoA (R01978, EC 2.3.3.10). Catalysed by hydroxymethylglutaryl-CoA synthase: PSDT_1155.
3) (S)-3-Hydroxy-3-methylglutaryl-CoA <=> (R)-Mevalonate. Reaction R02082. No gene is listed for this step.
4) (R)-Mevalonate <=> (R)-5-Phosphomevalonate. ATP + (R)-Mevalonate <=> ADP + (R)-5-Phosphomevalonate (R02245, EC 2.7.1.36). Catalysed by mevalonate kinase: PSDT_1532.
5) (R)-5-Phosphomevalonate <=> (R)-5-Diphosphomevalonate. ATP + (R)-5-Phosphomevalonate <=> ADP + (R)-5-Diphosphomevalonate (R03245, EC 2.7.4.2). Catalysed by phosphomevalonate kinase: PSDT_1530.
6) (R)-5-Diphosphomevalonate <=> Isopentenyl diphosphate. ATP + (R)-5-Diphosphomevalonate <=> ADP + Orthophosphate + Isopentenyl diphosphate + CO2 (R01121, EC 4.1.1.33). Catalysed by diphosphomevalonate decarboxylase: PSDT_1531.
7) Isopentenyl diphosphate <=> Dimethylallyl diphosphate (R01123, EC 5.3.3.2). Catalysed by isopentenyl-diphosphate Delta-isomerase: PSDT_1526.

## Ornithine-ammonia cycle (module M00978, partly present)
1) Ammonia <=> L-Glutamine. ATP + L-Glutamate + Ammonia <=> ADP + Orthophosphate + L-Glutamine (R00253, EC 6.3.1.2). Catalysed by glutamine synthetase: PSDT_0494, PSDT_0977.
2) L-Glutamine <=> Carbamoyl phosphate. 2 ATP + L-Glutamine + HCO3- + H2O <=> 2 ADP + Orthophosphate + L-Glutamate + Carbamoyl phosphate (R00575, EC 6.3.5.5). Catalysed by carbamoyl-phosphate synthase large subunit: PSDT_0757; carbamoyl-phosphate synthase small subunit: PSDT_0756.
3) Carbamoyl phosphate <=> L-Citrulline. Carbamoyl phosphate + L-Ornithine <=> Orthophosphate + L-Citrulline (R01398, EC 2.1.3.3). Catalysed by ornithine carbamoyltransferase: PSDT_0372.
4) L-Citrulline <=> N-(L-Arginino)succinate. ATP + L-Citrulline + L-Aspartate <=> AMP + Diphosphate + N-(L-Arginino)succinate (R01954, EC 6.3.4.5). Catalysed by argininosuccinate synthase: PSDT_0514.
5) N-(L-Arginino)succinate <=> L-Arginine. N-(L-Arginino)succinate <=> Fumarate + L-Arginine (R01086, EC 4.3.2.1). Catalysed by argininosuccinate lyase: PSDT_0515.
6) L-Arginine <=> CO2 + Ammonia. Reaction R13308. No gene is listed for this step.

## Trehalose biosynthesis, D-glucose-1P => trehalose (module M00565, partly present)
1) D-Glucose 1-phosphate <=> ADP-glucose. ATP + D-Glucose 1-phosphate <=> Diphosphate + ADP-glucose (R00948, EC 2.7.7.27). Catalysed by glucose-1-phosphate adenylyltransferase: PSDT_0860.
2) ADP-glucose <=> Amylose. Reaction R02421. No gene is listed for this step.
3) Amylose <=> Starch (R02110, EC 2.4.1.18). Catalysed by 1,4-alpha-glucan branching enzyme: PSDT_0941.
4) Starch <=> Maltodextrin. Starch + n H2O <=> (n+1) Maltodextrin (R11261, EC 3.2.1.68). Catalysed by isoamylase: PSDT_0920.
5) Maltodextrin <=> 1-alpha-D-[(1->4)-alpha-D-Glucosyl](n-1)-alpha-D-glucopyranoside. Reaction R01824. No gene is listed for this step.
6) 1-alpha-D-[(1->4)-alpha-D-Glucosyl](n-1)-alpha-D-glucopyranoside <=> alpha,alpha-Trehalose. Reaction R11256. No gene is listed for this step.

## Further reactions
  (S)-3-Hydroxy-3-methylglutaryl-CoA <=> (R)-Mevalonate. (R)-Mevalonate + CoA + 2 NAD+ <=> (S)-3-Hydroxy-3-methylglutaryl-CoA + 2 NADH + 2 H+ (R02081, EC 1.1.1.88). Catalysed by hydroxymethylglutaryl-CoA reductase: PSDT_1156.
  3-(Imidazol-4-yl)-2-oxopropyl phosphate <=> L-Histidinol phosphate. L-Histidinol phosphate + 2-Oxoglutarate <=> 3-(Imidazol-4-yl)-2-oxopropyl phosphate + L-Glutamate (R03243, EC 2.6.1.9). Catalysed by histidinol-phosphate aminotransferase: PSDT_1243.
  L-Glutamate <=> L-Glutamyl-tRNA(Glu). tRNA(Glu) + L-Glutamate + ATP <=> L-Glutamyl-tRNA(Glu) + Diphosphate + AMP (R05578, EC 6.1.1.17). Catalysed by glutamyl-tRNA synthetase: PSDT_0254.
  2-Phosphoglycolate <=> Glycolate. 2-Phosphoglycolate + H2O <=> Glycolate + Orthophosphate (R01334, EC 3.1.3.18). Catalysed by phosphoglycolate phosphatase: PSDT_0861.
  Glycine <=> Ammonia. Glycine + Tetrahydrofolate + NAD+ <=> 5,10-Methylenetetrahydrofolate + Ammonia + CO2 + NADH + H+ (R01221, EC 1.4.1.27). Catalysed by dihydrolipoyl dehydrogenase: PSDT_0974; glycine cleavage system H protein: PSDT_0350.
  Riboflavin <=> FMN. ATP + Riboflavin <=> ADP + FMN (R00549, EC 2.7.1.26). Catalysed by riboflavin kinase / FMN adenylyltransferase: PSDT_1221.
  FMN <=> FAD. ATP + FMN <=> Diphosphate + FAD (R00161, EC 2.7.7.2). Catalysed by riboflavin kinase / FMN adenylyltransferase: PSDT_1221.
  1,4-Dihydroxy-2-naphthoate + all-trans-Polyprenyl diphosphate <=> Demethylmenaquinol. all-trans-Polyprenyl diphosphate + 1,4-Dihydroxy-2-naphthoate <=> Demethylmenaquinol + Diphosphate + CO2 (R10757, EC 2.5.1.74). Catalysed by 1,4-dihydroxy-2-naphthoate polyprenyltransferase: PSDT_1144.
  D-Fructose 6-phosphate <=> D-Mannose 6-phosphate. D-Mannose 6-phosphate <=> D-Fructose 6-phosphate (R00772, EC 5.3.1.8). Catalysed by mannose-6-phosphate isomerase: PSDT_1138.
  D-Mannose 1-phosphate <=> GDP-mannose. GTP + D-Mannose 1-phosphate <=> Diphosphate + GDP-mannose (R00885, EC 2.7.7.13). Catalysed by mannose-1-phosphate guanylyltransferase: PSDT_0221.
  D-Glyceraldehyde 3-phosphate + Pyruvate <=> 1-Deoxy-D-xylulose 5-phosphate. Pyruvate + D-Glyceraldehyde 3-phosphate <=> 1-Deoxy-D-xylulose 5-phosphate + CO2 (R05636, EC 2.2.1.7). Catalysed by 1-deoxy-D-xylulose-5-phosphate synthase: PSDT_0439.
  2-C-Methyl-D-erythritol 4-phosphate <=> 4-(Cytidine 5'-diphospho)-2-C-methyl-D-erythritol. 2-C-Methyl-D-erythritol 4-phosphate + CTP <=> 4-(Cytidine 5'-diphospho)-2-C-methyl-D-erythritol + Diphosphate (R05633, EC 2.7.7.60). Catalysed by 2-C-methyl-D-erythritol 4-phosphate cytidylyltransferase: PSDT_0216.
  L-Methionine <=> S-Adenosyl-L-methionine. Orthophosphate + Diphosphate + S-Adenosyl-L-methionine <=> ATP + L-Methionine + H2O (R00177, EC 2.5.1.6). Catalysed by S-adenosylmethionine synthetase: PSDT_1297.
  2-Dehydro-3-deoxy-D-arabino-heptonate 7-phosphate <=> 3-Dehydroquinate. 2-Dehydro-3-deoxy-D-arabino-heptonate 7-phosphate <=> 3-Dehydroquinate + Orthophosphate (R03083, EC 4.2.3.4). Catalysed by shikimate kinase / 3-dehydroquinate synthase: PSDT_0869.
  Shikimate <=> Shikimate 3-phosphate. ATP + Shikimate <=> ADP + Shikimate 3-phosphate (R02412, EC 2.7.1.71). Catalysed by shikimate kinase / 3-dehydroquinate synthase: PSDT_0869.
  2-Dehydropantoate <=> (R)-Pantoate. (R)-Pantoate + NADP+ <=> 2-Dehydropantoate + NADPH + H+ (R02472, EC 1.1.1.169). Catalysed by 2-dehydropantoate 2-reductase: PSDT_1421.
  dTDP-glucose <=> dTDP-4-oxo-6-deoxy-D-glucose. dTDP-glucose <=> dTDP-4-oxo-6-deoxy-D-glucose + H2O (R06513, EC 4.2.1.46). Catalysed by dTDP-glucose 4,6-dehydratase: PSDT_0241.
  Phenylpyruvate <=> L-Phenylalanine. L-Phenylalanine + 2-Oxoglutarate <=> Phenylpyruvate + L-Glutamate (R00694, EC 2.6.1.1, 2.6.1.9). Catalysed by aspartate aminotransferase: PSDT_0291; histidinol-phosphate aminotransferase: PSDT_1243.
  L-Glutamate + L-Cysteine => gamma-L-Glutamyl-L-cysteine. ATP + L-Glutamate + L-Cysteine <=> ADP + Orthophosphate + gamma-L-Glutamyl-L-cysteine (R00894, EC 6.3.2.2). Catalysed by glutamate---cysteine ligase: PSDT_0418.
  trans,trans-Farnesyl diphosphate <=> di-trans,poly-cis-Undecaprenyl diphosphate. trans,trans-Farnesyl diphosphate + 8 Isopentenyl diphosphate <=> di-trans,poly-cis-Undecaprenyl diphosphate + 8 Diphosphate (R06447, EC 2.5.1.31). Catalysed by undecaprenyl diphosphate synthase: PSDT_0417.
  Acetyl-CoA <=> Malonyl-CoA. ATP + Acetyl-CoA + HCO3- <=> ADP + Orthophosphate + Malonyl-CoA (R00742, EC 6.4.1.2). Catalysed by acetyl-CoA/propionyl-CoA/long-chain acyl-CoA carboxylase, biotin carboxylase, biotin carboxyl carrier protein: PSDT_1230.
  cis-beta-D-Glucosyl-2-hydroxycinnamate <=> cis-2-Hydroxycinnamate. cis-beta-D-Glucosyl-2-hydroxycinnamate + H2O <=> cis-2-Hydroxycinnamate + D-Glucose (R04998, EC 3.2.1.21). Catalysed by beta-glucosidase: PSDT_0011, PSDT_0013, PSDT_0661; beta-glucosidase: PSDT_0978.
  L-Aspartate <=> Oxaloacetate. L-Aspartate + 2-Oxoglutarate <=> Oxaloacetate + L-Glutamate (R00355, EC 2.6.1.1). Catalysed by aspartate aminotransferase: PSDT_0291.
  Pyruvate <=> Phosphoenolpyruvate. ATP + Pyruvate <=> ADP + Phosphoenolpyruvate (R00200, EC 2.7.1.40). Catalysed by pyruvate kinase: PSDT_0927.
  Pyruvate <=> Acetyl-CoA. Pyruvate + CoA + NAD+ <=> Acetyl-CoA + CO2 + NADH + H+ (R00209, EC 1.2.1.104). Catalysed by dihydrolipoyl dehydrogenase: PSDT_0974.
  L-Tyrosine <=> 3-(4-Hydroxyphenyl)pyruvate. L-Tyrosine + 2-Oxoglutarate <=> 3-(4-Hydroxyphenyl)pyruvate + L-Glutamate (R00734, EC 2.6.1.1, 2.6.1.9). Catalysed by aspartate aminotransferase: PSDT_0291; histidinol-phosphate aminotransferase: PSDT_1243.
  Dimethylallyl diphosphate <=> tRNA containing 6-isopentenyladenosine. Dimethylallyl diphosphate + tRNA adenine <=> Diphosphate + tRNA containing 6-isopentenyladenosine (R01122, EC 2.5.1.75). Catalysed by tRNA dimethylallyltransferase: PSDT_0719.
  Menaquinone <=> Menaquinol. Menaquinone + H+ + NADH <=> Menaquinol + NAD+ (R02964, EC 1.6.5.2). Catalysed by NAD(P)H dehydrogenase (quinone): PSDT_0022, PSDT_1389; NAD(P)H dehydrogenase (quinone): PSDT_0060.
  Phylloquinol <=> Phylloquinone. Phylloquinone + NADH + H+ <=> Phylloquinol + NAD+ (R03816, EC 1.6.5.2). Catalysed by NAD(P)H dehydrogenase (quinone): PSDT_0022, PSDT_1389; NAD(P)H dehydrogenase (quinone): PSDT_0060.
  Diacetyl <=> (S)-Acetoin. Diacetyl + NADH + H+ <=> (S)-Acetoin + NAD+ (R09078, EC 1.1.1.304). Catalysed by meso-butanediol dehydrogenase / (S,S)-butanediol dehydrogenase / diacetyl reductase: PSDT_1307.
  L-Valine <=> 3-Methyl-2-oxobutanoic acid. L-Valine + Pyruvate <=> 3-Methyl-2-oxobutanoic acid + L-Alanine (R01215, EC 2.6.1.66). Catalysed by alanine-synthesizing transaminase: PSDT_0477.
  2-Oxoglutarate <=> Succinyl-CoA. 2-Oxoglutarate + CoA + NAD+ <=> Succinyl-CoA + CO2 + NADH + H+ (R08549, EC 1.2.1.105). Catalysed by dihydrolipoyl dehydrogenase: PSDT_0974.
  3-Phospho-D-glycerate <=> 3-Phospho-D-glyceroyl phosphate. ATP + 3-Phospho-D-glycerate <=> ADP + 3-Phospho-D-glyceroyl phosphate (R01512, EC 2.7.2.3). Catalysed by phosphoglycerate kinase: PSDT_0821.
  L-Serine <=> Pyruvate. L-Serine <=> Pyruvate + Ammonia (R00220, EC 4.3.1.17). Catalysed by L-serine dehydratase: PSDT_0065.
  L-Cystathionine <=> L-Homocysteine. L-Cystathionine + H2O <=> L-Homocysteine + Ammonia + Pyruvate (R01286, EC 4.4.1.13). Catalysed by cysteine-S-conjugate beta-lyase: PSDT_0904.
  D-Glycerate <=> 2-Phospho-D-glycerate. D-Glycerate + ATP <=> 2-Phospho-D-glycerate + ADP (R08572, EC 2.7.1.165). Catalysed by glycerate 2-kinase: PSDT_1440.
  2-Phospho-D-glycerate <=> Phosphoenolpyruvate. 2-Phospho-D-glycerate <=> Phosphoenolpyruvate + H2O (R00658, EC 4.2.1.11). Catalysed by enolase 1/2/3: PSDT_0963.
  2-Phospho-D-glycerate <=> 3-Phospho-D-glycerate (R01518, EC 5.4.2.11). Catalysed by 2,3-bisphosphoglycerate-dependent phosphoglycerate mutase: PSDT_1143.
  Ammonia <=> L-Glutamine. L-Glutamine + H2O <=> L-Glutamate + Ammonia (R00256, EC 6.3.5.5). Catalysed by carbamoyl-phosphate synthase large subunit: PSDT_0757; carbamoyl-phosphate synthase small subunit: PSDT_0756.
  Links sn-Glycerol 3-phosphate and Glycerol. sn-Glycerol 3-phosphate + H2O <=> Glycerol + Orthophosphate (R00841, EC 3.1.3.21). Catalysed by glycerol-1-phosphatase: PSDT_0519.
  Links Glycerol and Glycerone. Glycerol + NAD+ <=> Glycerone + NADH + H+ (R01034, EC 1.1.1.6). Catalysed by glycerol dehydrogenase: PSDT_0682.
  Links Triacylglycerol and 1,2-Diacyl-sn-glycerol. Triacylglycerol + H2O <=> 1,2-Diacyl-sn-glycerol + Fatty acid (R02250, EC 3.1.1.3). Catalysed by triacylglycerol lipase: PSDT_0708.
  Phosphatidate <=> CDP-diacylglycerol. CTP + Phosphatidate <=> Diphosphate + CDP-diacylglycerol (R01799, EC 2.7.7.41). Catalysed by phosphatidate cytidylyltransferase: PSDT_0781.
  Phosphatidate <=> 1-Acyl-sn-glycerol 3-phosphate. Phosphatidate + CoA <=> 1-Acyl-sn-glycerol 3-phosphate + Acyl-CoA (R02241, EC 2.3.1.51). Catalysed by 1-acyl-sn-glycerol-3-phosphate acyltransferase: PSDT_0731.
  1,2-Diacyl-sn-glycerol <=> Phosphatidate. ATP + 1,2-Diacyl-sn-glycerol <=> ADP + Phosphatidate (R02240, EC 2.7.1.107). Catalysed by diacylglycerol kinase (ATP): PSDT_0793.
  sn-Glycerol 3-phosphate <=> Glycerone phosphate. sn-Glycerol 3-phosphate + NAD+ <=> Glycerone phosphate + NADH + H+ (R00842, EC 1.1.1.94). Catalysed by glycerol-3-phosphate dehydrogenase (NAD(P)+): PSDT_0260.
  sn-Glycerol 3-phosphate <=> Glycerone phosphate. sn-Glycerol 3-phosphate + NADP+ <=> Glycerone phosphate + NADPH + H+ (R00844, EC 1.1.1.94). Catalysed by glycerol-3-phosphate dehydrogenase (NAD(P)+): PSDT_0260.
  D-Ribulose 5-phosphate <=> D-Xylulose 5-phosphate (R01529, EC 5.1.3.1). Catalysed by ribulose-phosphate 3-epimerase: PSDT_0784.
  D-Fructose 1,6-bisphosphate <=> Glycerone phosphate + D-Glyceraldehyde 3-phosphate (R01068, EC 4.1.2.13). Catalysed by fructose-bisphosphate aldolase, class II: PSDT_0080.
  D-Glyceraldehyde 3-phosphate <=> Glycerone phosphate (R01015, EC 5.3.1.1). Catalysed by triosephosphate isomerase (TIM): PSDT_0820.
  D-Glyceraldehyde 3-phosphate <=> 3-Phospho-D-glyceroyl phosphate. D-Glyceraldehyde 3-phosphate + Orthophosphate + NAD+ <=> 3-Phospho-D-glyceroyl phosphate + NADH + H+ (R01061, EC 1.2.1.12). Catalysed by glyceraldehyde 3-phosphate dehydrogenase (phosphorylating): PSDT_0651.
  D-Glyceraldehyde 3-phosphate + D-Fructose 6-phosphate <=> D-Erythrose 4-phosphate + D-Xylulose 5-phosphate. D-Fructose 6-phosphate + D-Glyceraldehyde 3-phosphate <=> D-Erythrose 4-phosphate + D-Xylulose 5-phosphate (R01067, EC 2.2.1.1). Catalysed by transketolase: PSDT_0817.
  D-Glyceraldehyde 3-phosphate + Sedoheptulose 7-phosphate <=> D-Xylulose 5-phosphate + D-Ribose 5-phosphate. Sedoheptulose 7-phosphate + D-Glyceraldehyde 3-phosphate <=> D-Ribose 5-phosphate + D-Xylulose 5-phosphate (R01641, EC 2.2.1.1). Catalysed by transketolase: PSDT_0817.
  D-Ribose 5-phosphate <=> 5-Phospho-alpha-D-ribose 1-diphosphate. ATP + D-Ribose 5-phosphate <=> AMP + 5-Phospho-alpha-D-ribose 1-diphosphate (R01049, EC 2.7.6.1). Catalysed by ribose-phosphate pyrophosphokinase: PSDT_0526.
  D-Ribose 5-phosphate <=> D-Ribulose 5-phosphate (R01056, EC 5.3.1.6). Catalysed by ribose 5-phosphate isomerase A: PSDT_1171.
  D-Glyceraldehyde 3-phosphate + Sedoheptulose 7-phosphate <=> D-Erythrose 4-phosphate + D-Fructose 6-phosphate. Sedoheptulose 7-phosphate + D-Glyceraldehyde 3-phosphate <=> D-Erythrose 4-phosphate + D-Fructose 6-phosphate (R08575, EC 2.2.1.2). Catalysed by transaldolase: PSDT_0818.
  2-Oxoadipate <=> Glutaryl-CoA. 2-Oxoadipate + CoA + NAD+ <=> Glutaryl-CoA + CO2 + NADH + H+ (R01933, EC 1.2.1.-). Catalysed by dihydrolipoyl dehydrogenase: PSDT_0974.
  L-Arginine <=> L-Citrulline. L-Arginine + H2O <=> L-Citrulline + Ammonia (R00552, EC 3.5.3.6). Catalysed by arginine deiminase: PSDT_0371.
  Agmatine <=> Putrescine. Agmatine + H2O <=> Putrescine + Urea (R01157, EC 3.5.3.11). Catalysed by agmatinase: PSDT_1164.
  Propanoyl-CoA <=> (S)-Methylmalonyl-CoA. ATP + Propanoyl-CoA + HCO3- <=> ADP + Orthophosphate + (S)-Methylmalonyl-CoA (R01859, EC 6.4.1.3). Catalysed by propionyl-CoA carboxylase beta subunit: PSDT_1229; acetyl-CoA/propionyl-CoA/long-chain acyl-CoA carboxylase, biotin carboxylase, biotin carboxyl carrier protein: PSDT_1230.
  D-Glucose 1-phosphate <=> alpha-D-Glucose 6-phosphate (R00959, EC 5.4.2.2). Catalysed by phosphoglucomutase: PSDT_1019.
  alpha-D-Glucose 6-phosphate <=> beta-D-Glucose 6-phosphate (R02739, EC 5.3.1.9). Catalysed by glucose-6-phosphate isomerase: PSDT_0222.
  beta-D-Glucose 6-phosphate <=> D-Glucono-1,5-lactone 6-phosphate. beta-D-Glucose 6-phosphate + NADP+ <=> D-Glucono-1,5-lactone 6-phosphate + NADPH + H+ (R02736, EC 1.1.1.363, 1.1.1.49). Catalysed by glucose-6-phosphate 1-dehydrogenase: PSDT_0062.
  D-Glucono-1,5-lactone 6-phosphate <=> 6-Phospho-D-gluconate. D-Glucono-1,5-lactone 6-phosphate + H2O <=> 6-Phospho-D-gluconate (R02035, EC 3.1.1.31). Catalysed by 6-phosphogluconolactonase: PSDT_0059.
  6-Phospho-D-gluconate <=> D-Ribulose 5-phosphate. 6-Phospho-D-gluconate + NADP+ <=> D-Ribulose 5-phosphate + CO2 + NADPH + H+ (R01528, EC 1.1.1.44). Catalysed by 6-phosphogluconate dehydrogenase: PSDT_0054.
  6-Phospho-D-gluconate <=> D-Ribulose 5-phosphate. 6-Phospho-D-gluconate + NAD+ <=> D-Ribulose 5-phosphate + CO2 + NADH + H+ (R10221, EC 1.1.1.343). Catalysed by 6-phosphogluconate dehydrogenase: PSDT_0054.
  beta-D-Glucose 6-phosphate <=> D-Glucono-1,5-lactone 6-phosphate. beta-D-Glucose 6-phosphate + NAD+ <=> D-Glucono-1,5-lactone 6-phosphate + NADH + H+ (R10907, EC 1.1.1.363). Catalysed by glucose-6-phosphate 1-dehydrogenase: PSDT_0062.
  alpha-D-Glucose 6-phosphate <=> beta-D-Fructose 6-phosphate (R02740, EC 5.3.1.9). Catalysed by glucose-6-phosphate isomerase: PSDT_0222.
  alpha-D-Glucose 6-phosphate <=> D-Fructose 6-phosphate (R13199, EC 5.3.1.9). Catalysed by glucose-6-phosphate isomerase: PSDT_0222.
  D-Glucose 1-phosphate <=> D-Glucose 6-phosphate (R08639, EC 5.4.2.2). Catalysed by phosphoglucomutase: PSDT_1019.
  D-Glucose 6-phosphate <=> D-Glucose. ATP + D-Glucose <=> ADP + D-Glucose 6-phosphate (R00299, EC 2.7.1.2). Catalysed by glucokinase: PSDT_0729.
  D-Glucose 6-phosphate <=> D-Fructose 6-phosphate (R00771, EC 5.3.1.9). Catalysed by glucose-6-phosphate isomerase: PSDT_0222.
  D-Glucose 6-phosphate <=> 1D-myo-Inositol 3-phosphate (R07324, EC 5.5.1.4). Catalysed by myo-inositol-1-phosphate synthase: PSDT_0121.
  1D-myo-Inositol 3-phosphate <=> myo-Inositol. 1D-myo-Inositol 3-phosphate + H2O <=> myo-Inositol + Orthophosphate (R01187, EC 3.1.3.25). Catalysed by myo-inositol-1(or 4)-monophosphatase: PSDT_1160.
  Starch <=> D-Glucose 1-phosphate. Starch + Orthophosphate <=> Amylose + D-Glucose 1-phosphate (R02111, EC 2.4.1.1). Catalysed by glycogen phosphorylase: PSDT_1511; 4-alpha-glucanotransferase: PSDT_1349; pullulanase: PSDT_0167, PSDT_1293.
  Starch <=> Maltose + Dextrin. Starch <=> Dextrin + Maltose (R02112, EC 3.2.1.1). Catalysed by maltose alpha-D-glucosyltransferase / alpha-amylase: PSDT_1090.
  Maltodextrin <=> Maltose. Maltodextrin + H2O <=> Maltose (R11262, EC 3.2.1.1). Catalysed by maltose alpha-D-glucosyltransferase / alpha-amylase: PSDT_1090.
  Succinate <=> Fumarate. Quinone + Succinate <=> Hydroquinone + Fumarate (R02164, EC 1.3.5.1). Catalysed by succinate dehydrogenase flavoprotein subunit: PSDT_0591; succinate dehydrogenase iron-sulfur subunit: PSDT_0590.
  Aminofructose 6-phosphate <=> Iminoerythrose 4-phosphate. Aminofructose 6-phosphate + D-Ribose 5-phosphate <=> Iminoerythrose 4-phosphate + Sedoheptulose 7-phosphate (R06590, EC 2.2.1.1). Catalysed by transketolase: PSDT_0817.
  AMP <=> ADP. ATP + AMP <=> 2 ADP (R00127, EC 2.7.4.3). Catalysed by adenylate kinase: PSDT_1322.
  IMP <=> 1-(5'-Phosphoribosyl)-5-formamido-4-imidazolecarboxamide. IMP + H2O <=> 1-(5'-Phosphoribosyl)-5-formamido-4-imidazolecarboxamide (R01127, EC 3.5.4.10). Catalysed by phosphoribosylaminoimidazolecarboxamide formyltransferase / IMP cyclohydrolase: PSDT_0801.
  IMP <=> Xanthosine 5'-phosphate. IMP + NAD+ + H2O <=> Xanthosine 5'-phosphate + NADH + H+ (R01130, EC 1.1.1.205). Catalysed by IMP dehydrogenase: PSDT_0773, PSDT_1077.
  Xanthosine 5'-phosphate <=> Xanthine. Xanthosine 5'-phosphate + Diphosphate <=> Xanthine + 5-Phospho-alpha-D-ribose 1-diphosphate (R02142, EC 2.4.2.22, 2.4.2.8). Catalysed by hypoxanthine phosphoribosyltransferase: PSDT_1125; xanthine phosphoribosyltransferase: PSDT_0882.
  L-Asparagine <=> L-Aspartate. ATP + L-Aspartate + L-Glutamine + H2O <=> AMP + Diphosphate + L-Asparagine + L-Glutamate (R00578, EC 6.3.5.4). Catalysed by asparagine synthase (glutamine-hydrolysing): PSDT_0278.
  (S)-Lactate <=> Pyruvate. (S)-Lactate + NAD+ <=> Pyruvate + NADH + H+ (R00703, EC 1.1.1.27). Catalysed by L-lactate dehydrogenase: PSDT_0502.
  Ethanol <=> Acetaldehyde. Ethanol + NAD+ <=> Acetaldehyde + NADH + H+ (R00754, EC 1.1.1.1). Catalysed by acetaldehyde dehydrogenase / alcohol dehydrogenase: PSDT_1346.
  5-Phosphoribosylamine <=> 5-Phospho-alpha-D-ribose 1-diphosphate. 5-Phosphoribosylamine + Diphosphate + L-Glutamate <=> L-Glutamine + 5-Phospho-alpha-D-ribose 1-diphosphate + H2O (R01072, EC 2.4.2.14). Catalysed by amidophosphoribosyltransferase: PSDT_0608.
  alpha-D-Glucose <=> beta-D-Glucose (R01602, EC 5.1.3.3). Catalysed by aldose 1-epimerase: PSDT_0649.
  beta-D-Glucose <=> beta-D-Glucose 6-phosphate. ATP + beta-D-Glucose <=> ADP + beta-D-Glucose 6-phosphate (R01600, EC 2.7.1.2). Catalysed by glucokinase: PSDT_0729.
  beta-D-Glucose <=> beta-D-Glucose 6-phosphate. Polyphosphate + beta-D-Glucose <=> Polyphosphate + beta-D-Glucose 6-phosphate (R02187, EC 2.7.1.63). Catalysed by polyphosphate glucokinase: PSDT_0990.
  Apo-[acyl-carrier protein] <=> Acyl-carrier protein. CoA + Apo-[acyl-carrier protein] <=> Adenosine 3',5'-bisphosphate + Acyl-carrier protein (R01625, EC 2.7.8.7). Catalysed by holo-[acyl-carrier protein] synthase: PSDT_1227.
  alpha-D-Glucose <=> alpha-D-Glucose 6-phosphate. ATP + alpha-D-Glucose <=> ADP + alpha-D-Glucose 6-phosphate (R01786, EC 2.7.1.2). Catalysed by glucokinase: PSDT_0729.
  alpha-D-Glucose <=> alpha-D-Glucose 6-phosphate. Polyphosphate + alpha-D-Glucose <=> Polyphosphate + alpha-D-Glucose 6-phosphate (R02189, EC 2.7.1.63). Catalysed by polyphosphate glucokinase: PSDT_0990.
  Prunasin <=> Mandelonitrile. Prunasin + H2O <=> Mandelonitrile + D-Glucose (R02558, EC 3.2.1.21). Catalysed by beta-glucosidase: PSDT_0011, PSDT_0013, PSDT_0661; beta-glucosidase: PSDT_0978.
  (R,R)-Butane-2,3-diol <=> (R)-Acetoin. (R,R)-Butane-2,3-diol + NAD+ <=> (R)-Acetoin + NADH + H+ (R02946, EC 1.1.1.4). Catalysed by meso-butanediol dehydrogenase / (S,S)-butanediol dehydrogenase / diacetyl reductase: PSDT_1307.
  Prunasin <=> Amygdalin. Prunasin + D-Glucose <=> Amygdalin + H2O (R02985, EC 3.2.1.21). Catalysed by beta-glucosidase: PSDT_0011, PSDT_0013, PSDT_0661; beta-glucosidase: PSDT_0978.
  (S,S)-Butane-2,3-diol <=> (S)-Acetoin. (S,S)-Butane-2,3-diol + NAD+ <=> (S)-Acetoin + NADH + H+ (R03707, EC 1.1.1.76). Catalysed by meso-butanediol dehydrogenase / (S,S)-butanediol dehydrogenase / diacetyl reductase: PSDT_1307.
  5-Phosphoribosylamine <=> 5'-Phosphoribosylglycinamide. ATP + 5-Phosphoribosylamine + Glycine <=> ADP + Orthophosphate + 5'-Phosphoribosylglycinamide (R04144, EC 6.3.4.13). Catalysed by phosphoribosylamine---glycine ligase: PSDT_0606.
  5'-Phosphoribosyl-N-formylglycinamide <=> 2-(Formamido)-N1-(5'-phosphoribosyl)acetamidine. ATP + 5'-Phosphoribosyl-N-formylglycinamide + L-Glutamine + H2O <=> ADP + Orthophosphate + 2-(Formamido)-N1-(5'-phosphoribosyl)acetamidine + L-Glutamate (R04463, EC 6.3.5.3). Catalysed by phosphoribosylformylglycinamidine synthase: PSDT_0609.
  2-(Formamido)-N1-(5'-phosphoribosyl)acetamidine <=> Aminoimidazole ribotide. ATP + 2-(Formamido)-N1-(5'-phosphoribosyl)acetamidine <=> ADP + Orthophosphate + Aminoimidazole ribotide (R04208, EC 6.3.3.1). Catalysed by phosphoribosylformylglycinamidine cyclo-ligase: PSDT_0607.
  Aminoimidazole ribotide <=> 5-Carboxyamino-1-(5-phospho-D-ribosyl)imidazole. ATP + Aminoimidazole ribotide + HCO3- <=> ADP + Orthophosphate + 5-Carboxyamino-1-(5-phospho-D-ribosyl)imidazole (R07404, EC 6.3.4.18). Catalysed by 5-(carboxyamino)imidazole ribonucleotide synthase: PSDT_0602.
  5-Carboxyamino-1-(5-phospho-D-ribosyl)imidazole <=> 1-(5-Phospho-D-ribosyl)-5-amino-4-imidazolecarboxylate (R07405, EC 5.4.99.18). Catalysed by 5-(carboxyamino)imidazole ribonucleotide mutase: PSDT_0601.
  1-(5-Phospho-D-ribosyl)-5-amino-4-imidazolecarboxylate <=> 1-(5'-Phosphoribosyl)-5-amino-4-(N-succinocarboxamide)-imidazole. ATP + 1-(5-Phospho-D-ribosyl)-5-amino-4-imidazolecarboxylate + L-Aspartate <=> ADP + Orthophosphate + 1-(5'-Phosphoribosyl)-5-amino-4-(N-succinocarboxamide)-imidazole (R04591, EC 6.3.2.6). Catalysed by phosphoribosylaminoimidazole-succinocarboxamide synthase: PSDT_0610.
  1-(5'-Phosphoribosyl)-5-amino-4-(N-succinocarboxamide)-imidazole <=> 1-(5'-Phosphoribosyl)-5-amino-4-imidazolecarboxamide. 1-(5'-Phosphoribosyl)-5-amino-4-(N-succinocarboxamide)-imidazole <=> Fumarate + 1-(5'-Phosphoribosyl)-5-amino-4-imidazolecarboxamide (R04559, EC 4.3.2.2). Catalysed by adenylosuccinate lyase: PSDT_0450.
  1-(5'-Phosphoribosyl)-5-amino-4-imidazolecarboxamide <=> 1-(5'-Phosphoribosyl)-5-formamido-4-imidazolecarboxamide. 10-Formyltetrahydrofolate + 1-(5'-Phosphoribosyl)-5-amino-4-imidazolecarboxamide <=> Tetrahydrofolate + 1-(5'-Phosphoribosyl)-5-formamido-4-imidazolecarboxamide (R04560, EC 2.1.2.3). Catalysed by phosphoribosylaminoimidazolecarboxamide formyltransferase / IMP cyclohydrolase: PSDT_0801.
  5'-Phosphoribosylglycinamide <=> 5'-Phosphoribosyl-N-formylglycinamide. Formate + ATP + 5'-Phosphoribosylglycinamide <=> ADP + Orthophosphate + 5'-Phosphoribosyl-N-formylglycinamide (R06974, EC 6.3.1.21). Catalysed by phosphoribosylglycinamide formyltransferase 2: PSDT_0611.
  meso-2,3-Butanediol <=> (R)-Acetoin. meso-2,3-Butanediol + NAD+ <=> (R)-Acetoin + NADH + H+ (R10505, EC 1.1.1.-). Catalysed by meso-butanediol dehydrogenase / (S,S)-butanediol dehydrogenase / diacetyl reductase: PSDT_1307.
  Very-long-chain acyl-CoA <=> Very-long-chain alpha-carboxyacyl-CoA. ATP + Very-long-chain acyl-CoA + HCO3- <=> ADP + Orthophosphate + Very-long-chain alpha-carboxyacyl-CoA (R13256, EC 6.4.1.-). Catalysed by acetyl-CoA/propionyl-CoA/long-chain acyl-CoA carboxylase, biotin carboxylase, biotin carboxyl carrier protein: PSDT_1230.
  Links Sinigrin and Sinigrin-6-phosphate. Sinigrin + Protein N(pi)-phospho-L-histidine <=> Sinigrin-6-phosphate + Protein histidine (R13791, EC 2.7.1.-). Catalysed by beta-glucoside PTS system EIICBA component: PSDT_0655.
  UDP-glucose <=> D-Glucose 1-phosphate. UTP + D-Glucose 1-phosphate <=> Diphosphate + UDP-glucose (R00289, EC 2.7.7.9). Catalysed by UTP--glucose-1-phosphate uridylyltransferase: PSDT_0796.
  D-Fructose <=> D-Fructose 6-phosphate. ATP + D-Fructose <=> ADP + D-Fructose 6-phosphate (R00760, EC 2.7.1.4). Catalysed by fructokinase: PSDT_0641, PSDT_0670.
  Sucrose <=> D-Fructose. Sucrose + H2O <=> D-Fructose + D-Glucose (R00801, EC 3.2.1.20). Catalysed by alpha-glucosidase: PSDT_1074, PSDT_1075.
  Enzyme N6-(dihydrolipoyl)lysine + NAD+ <=> Enzyme N6-(lipoyl)lysine + NADH + H+ (R07618, EC 1.8.1.4). Catalysed by dihydrolipoyl dehydrogenase: PSDT_0974.

## Modules complete in this genome
  Cysteine biosynthesis, serine => cysteine (M00021)
  C10-C20 isoprenoid biosynthesis, bacteria (M00364)
  C10-C20 isoprenoid biosynthesis, archaea (M00365)

## Related pathways
  Glycolysis / Gluconeogenesis; Citrate cycle (TCA cycle); Pentose phosphate pathway; Ubiquinone and other terpenoid-quinone biosynthesis; Arginine biosynthesis; Purine metabolism; Alanine, aspartate and glutamate metabolism; Glycine, serine and threonine metabolism; Cysteine and methionine metabolism; Valine, leucine and isoleucine degradation; Tryptophan metabolism; Phenylalanine, tyrosine and tryptophan biosynthesis; Novobiocin biosynthesis; Cyanoamino acid metabolism; Starch and sucrose metabolism; Streptomycin biosynthesis; Glycerophospholipid metabolism; Glyoxylate and dicarboxylate metabolism; Butanoate metabolism; Riboflavin metabolism; Pantothenate and CoA biosynthesis; Terpenoid backbone biosynthesis; Biosynthesis of various plant secondary metabolites
